One subsystem of 1496.3138.PATRIC.KEGGprot.bhi (csbl/cdifficile_diet_interactions), a genome-scale metabolic model of an organism or community that the file does not name: 6 reactions and 15 genes.
The model file names no subsystems; reactions are grouped by the subsystem or pathway that their identifiers have in BiGG, VMH, KEGG or MetaCyc, so a group may be only a fragment of its pathway.
Identifiers like myl:C3E77_01360 are KEGG genes, often of other species, which seem to stand in for this genome's matching genes.

1. Hexokinase, EC 2.7.1.1, 2.7.1.2
   D-Glucose + ATP <=> D-glucose-6-phosphate + ADP + H+  (cytosol)
   Genes: myl:C3E77_01360 or cdf:CD630_24590 or plw:D5F53_09795 or tit:Thit_0984 or bce:BC0441 or aon:DEH84_11885 or aqt:FN924_15425 or pnr:AT302_01195 or mfla:GO485_10425

2. Dttp:Alpha-D-Glucose-1-Phosphate Thymidylyltransferase, EC 2.7.7.24
   Glucose-1-phosphate + TTP <=> PPi + dTDPglucose  (cytosol)
   Genes: cdc:CD196_0237

3. Dtdp-Glucose 4,6-Dehydratase, EC 4.2.1.46
   dTDPglucose => H2O + dTDP-4-oxo-6-deoxy-D-glucose  (cytosol)
   Genes: cdc:CD196_0239 or fus:HMPREF0409_01004

4. dTDP-4-dehydro-6-deoxy-D-glucose 3,5-epimerase, EC 5.1.3.13
   dTDP-4-oxo-6-deoxy-D-glucose <=> dTDP-4-oxo-L-rhamnose  (cytosol)
   Genes: cdc:CD196_0238

5. Dtdp-4-Dehydrorhamnose Reductase, EC 1.1.1.133
   dTDP-4-oxo-L-rhamnose + NADPH + H+ <=> dTDP-rhamnose + NADP  (cytosol)
   Genes: cdc:CD196_0236

6. myo-Inositol:NAD+ 2-oxidoreductase, EC 1.1.1.18
   L-Inositol + NAD <=> 2-Inosose + NADH + H+  (cytosol)
   Genes: phy:AJ81_08215

Genes: myl:C3E77_01360, cdf:CD630_24590, plw:D5F53_09795, tit:Thit_0984, bce:BC0441, aon:DEH84_11885, aqt:FN924_15425, pnr:AT302_01195, mfla:GO485_10425, cdc:CD196_0236, cdc:CD196_0238, cdc:CD196_0239, fus:HMPREF0409_01004, cdc:CD196_0237, phy:AJ81_08215

Subsystem: Streptomycin biosynthesis